bin54.mdl (vicru93/Community-scale-metabolic-modelling-in-AD): Glycerophospholipid metabolism
Organism: an organism or community that the file does not name
41 reactions and 18 genes.
The model file names no subsystems; reactions are grouped by the subsystem or pathway that their identifiers have in BiGG, VMH, KEGG or MetaCyc, so a group may be only a fragment of its pathway.

reaction | equation | compartment | EC | gene rule | PMID
1-tetradecanoyl-sn-glycerol 3-phosphate O-acyltransferase (n-C14:0) | H+ + Myristoyl-ACP + 1-tetradecanoyl-sn-glycerol 3-phosphate -> ACP + 1,2-ditetradecanoyl-sn-glycerol 3-phosphate | cytosol | 2.3.1.51 | bin54.fa_assembly.RAST.CDS.1340_mRNA and bin54.fa_assembly.RAST.CDS.1340 | -
CDP-diacylglycerol synthetase (n-C14:0) | CTP + 1,2-ditetradecanoyl-sn-glycerol 3-phosphate -> PPi + H+ + CDP-1,2-ditetradecanoylglycerol | cytosol | 2.7.7.41 | bin54.fa_assembly.RAST.CDS.1344_mRNA and bin54.fa_assembly.RAST.CDS.1344 | -
Phosphatidylserine syntase (n-C14:0) | L-Serine + CDP-1,2-ditetradecanoylglycerol -> CMP + 2 H+ + phosphatidylserine ditetradecanoyl | cytosol | 2.7.8.8 | bin54.fa_assembly.RAST.CDS.810 and bin54.fa_assembly.RAST.CDS.810_mRNA | -
Phosphatidylserine decarboxylase (n-C14:0) | 2 H+ + phosphatidylserine ditetradecanoyl -> CO2 + phosphatidylethanolamine ditetradecanoyl | cytosol | 4.1.1.65 | bin54.fa_assembly.RAST.CDS.809_mRNA and bin54.fa_assembly.RAST.CDS.809 | -
diacylglycerol kinase (n-C14:1) | ATP + 1,2-Diacyl-sn-glycerol ditetradec-7-enoyl -> ADP + 1,2-ditetradec-7-enoyl-sn-glycerol 3-phosphate | cytosol | 2.7.1.107 | bin54.fa_assembly.RAST.CDS.1725_mRNA and bin54.fa_assembly.RAST.CDS.1725 | -
CDP-diacylglycerol synthetase (n-C14:1) | CTP + 1,2-ditetradec-7-enoyl-sn-glycerol 3-phosphate -> PPi + H+ + CDP-1,2-ditetradec-7-enoylglycerol | cytosol | 2.7.7.41 | bin54.fa_assembly.RAST.CDS.1344_mRNA and bin54.fa_assembly.RAST.CDS.1344 | -
Phosphatidylserine syntase (n-C14:1) | L-Serine + CDP-1,2-ditetradec-7-enoylglycerol -> CMP + 2 H+ + phosphatidylserine ditetradec-7-enoyl | cytosol | 2.7.8.8 | bin54.fa_assembly.RAST.CDS.810 and bin54.fa_assembly.RAST.CDS.810_mRNA | -
Phosphatidylserine decarboxylase (n-C14:1) | 2 H+ + phosphatidylserine ditetradec-7-enoyl -> CO2 + phosphatidylethanolamine ditetradec-7-enoyl | cytosol | 4.1.1.65 | bin54.fa_assembly.RAST.CDS.809_mRNA and bin54.fa_assembly.RAST.CDS.809 | -
Glycerophosphodiester phosphodiesterase (Glycerophosphoglycerol) | H2O + Glycerophosphoglycerol -> H+ + Glycerol-3-phosphate + Glycerol | cytosol | 3.1.4.46 | bin54.fa_assembly.RAST.CDS.1079_mRNA and bin54.fa_assembly.RAST.CDS.1079 and bin54.fa_assembly.RAST.CDS.1937 and bin54.fa_assembly.RAST.CDS.1937_mRNA | -
sn-Glycerol-3-phosphate:NADP+ 2-oxidoreductase | NADP + Glycerol-3-phosphate <-> NADPH + H+ + Glycerone-phosphate | cytosol | 1.1.1.94 | bin54.fa_assembly.RAST.CDS.518_mRNA and bin54.fa_assembly.RAST.CDS.518 | -
sn-Glycerol-3-phosphate:NAD+ 2-oxidoreductase | NAD + Glycerol-3-phosphate <-> NADH + H+ + Glycerone-phosphate | cytosol | 1.1.1.8, 1.1.1.94 | bin54.fa_assembly.RAST.CDS.518_mRNA and bin54.fa_assembly.RAST.CDS.518 | -
glycerol-3-phosphate acyltransferase (C12:0) | Glycerol-3-phosphate + Dodecanoyl-ACP -> ACP + 1-dodecanoyl-sn-glycerol 3-phosphate | cytosol | 2.3.1.15 | bin54.fa_assembly.RAST.CDS.2426 and bin54.fa_assembly.RAST.CDS.2426_mRNA | -
Glycerophosphodiester phosphodiesterase (Glycerophosphoserine) | H2O + Glycerophosphoserine <-> L-Serine + H+ + Glycerol-3-phosphate | cytosol | 3.1.4.46 | bin54.fa_assembly.RAST.CDS.1079_mRNA and bin54.fa_assembly.RAST.CDS.1079 and bin54.fa_assembly.RAST.CDS.1937 and bin54.fa_assembly.RAST.CDS.1937_mRNA | -
Phosphatidylserine syntase (n-C16:1) | L-Serine + CDP-1,2-dihexadec-9-enoylglycerol -> CMP + 2 H+ + phosphatidylserine dihexadec-9-enoyl | cytosol | 2.7.8.8 | bin54.fa_assembly.RAST.CDS.810 and bin54.fa_assembly.RAST.CDS.810_mRNA | -
Phosphatidylserine decarboxylase (n-C16:1) | 2 H+ + phosphatidylserine dihexadec-9-enoyl -> CO2 + phosphatidylethanolamine dihexadec-9enoyl | cytosol | 4.1.1.65 | bin54.fa_assembly.RAST.CDS.809_mRNA and bin54.fa_assembly.RAST.CDS.809 | -
Phosphatidylserine syntase (n-C18:0) | L-Serine + CDP-1,2-dioctadecanoylglycerol -> CMP + 2 H+ + phosphatidylserine dioctadecanoyl | cytosol | 2.7.8.8 | bin54.fa_assembly.RAST.CDS.810 and bin54.fa_assembly.RAST.CDS.810_mRNA | -
Phosphatidylserine decarboxylase (n-C18:0) | 2 H+ + phosphatidylserine dioctadecanoyl -> CO2 + phosphatidylethanolamine dioctadecanoyl | cytosol | 4.1.1.65 | bin54.fa_assembly.RAST.CDS.809_mRNA and bin54.fa_assembly.RAST.CDS.809 | -
Phosphatidylserine syntase (n-C12:0) | L-Serine + CDP-1,2-didodecanoylglycerol -> CMP + 2 H+ + phosphatidylserine didodecanoyl | cytosol | 2.7.8.8 | bin54.fa_assembly.RAST.CDS.810 and bin54.fa_assembly.RAST.CDS.810_mRNA | -
Phosphatidylserine decarboxylase (n-C12:0) | 2 H+ + phosphatidylserine didodecanoyl -> CO2 + phosphatidylethanolamine didodecanoyl | cytosol | 4.1.1.65 | bin54.fa_assembly.RAST.CDS.809_mRNA and bin54.fa_assembly.RAST.CDS.809 | -
Phosphatidylserine syntase (n-C18:1) | L-Serine + CDP-1,2-dioctadec-11-enoylglycerol -> CMP + 2 H+ + phosphatidylserine dioctadec-11-enoyl | cytosol | 2.7.8.8 | bin54.fa_assembly.RAST.CDS.810 and bin54.fa_assembly.RAST.CDS.810_mRNA | -
Phosphatidylserine decarboxylase (n-C18:1) | 2 H+ + phosphatidylserine dioctadec-11-enoyl -> CO2 + phosphatidylethanolamine dioctadec-11-enoyl | cytosol | 4.1.1.65 | bin54.fa_assembly.RAST.CDS.809_mRNA and bin54.fa_assembly.RAST.CDS.809 | -
Phosphatidylserine syntase (n-C16:0) | L-Serine + CDP-1,2-dihexadecanoylglycerol -> CMP + 2 H+ + phosphatidylserine dihexadecanoyl | cytosol | 2.7.8.8 | bin54.fa_assembly.RAST.CDS.810 and bin54.fa_assembly.RAST.CDS.810_mRNA | -
Phosphatidylserine decarboxylase (n-C16:0) | 2 H+ + phosphatidylserine dihexadecanoyl -> CO2 + phosphatidylethanolamine dihexadecanoyl | cytosol | 4.1.1.65 | bin54.fa_assembly.RAST.CDS.809_mRNA and bin54.fa_assembly.RAST.CDS.809 | -
glycerol-3-phosphate acyltransferase (C14:1) | 2 H+ + Glycerol-3-phosphate + Tetradecenoyl-ACP -> ACP + 1-tetradec-7-enoyl-sn-glycerol 3-phosphate | cytosol | 2.3.1.15 | bin54.fa_assembly.RAST.CDS.2426 and bin54.fa_assembly.RAST.CDS.2426_mRNA | -
glycerol-3-phosphate acyltransferase (C16:0) | 2 H+ + Glycerol-3-phosphate + Palmitoyl-ACP -> ACP + 1-hexadecanoyl-sn-glycerol 3-phosphate | cytosol | 2.3.1.15 | bin54.fa_assembly.RAST.CDS.2426 and bin54.fa_assembly.RAST.CDS.2426_mRNA | -
Phosphatidylglycerol synthase (n-C18:0) | Glycerol-3-phosphate + CDP-1,2-dioctadecanoylglycerol -> CMP + Phosphatidylglycerophosphate dioctadecanoyl | cytosol | 2.7.8.5 | - | -
phosphatidylglycerol phosphate phosphatase (n-C18:0) | Phosphatidylglycerophosphate dioctadecanoyl + H2O -> Phosphate + H+ + Phosphatidylglycerol dioctadecanoyl | cytosol | 3.1.3.27 | - | -
sn-Glycero-3-phosphocholine glycerophosphohydrolase | H2O + Glycerophosphocholine -> H+ + Glycerol-3-phosphate + Choline | cytosol | 3.1.4.46, 3.1.4.2 | bin54.fa_assembly.RAST.CDS.1079_mRNA and bin54.fa_assembly.RAST.CDS.1079 and bin54.fa_assembly.RAST.CDS.1937 and bin54.fa_assembly.RAST.CDS.1937_mRNA | -
diacylglycerol kinase (n-C18:1) | ATP + 1,2-Diacyl-sn-glycerol dioctadec-11-enoyl <-> ADP + 1,2-dioctadec-11-enoyl-sn-glycerol 3-phosphate | cytosol | 2.7.1.107 | bin54.fa_assembly.RAST.CDS.1725_mRNA and bin54.fa_assembly.RAST.CDS.1725 | -
CDP-diacylglycerol synthetase (n-C18:1) | CTP + 1,2-dioctadec-11-enoyl-sn-glycerol 3-phosphate -> PPi + H+ + CDP-1,2-dioctadec-11-enoylglycerol | cytosol | 2.7.7.41 | bin54.fa_assembly.RAST.CDS.1344_mRNA and bin54.fa_assembly.RAST.CDS.1344 | -
diacylglycerol kinase (n-C16:0) | ATP + 1,2-Diacyl-sn-glycerol dihexadecanoyl -> ADP + 1,2-dihexadecanoyl-sn-glycerol 3-phosphate | cytosol | 2.7.1.107 | bin54.fa_assembly.RAST.CDS.1725_mRNA and bin54.fa_assembly.RAST.CDS.1725 | -
CDP-diacylglycerol synthetase (n-C16:0) | CTP + 1,2-dihexadecanoyl-sn-glycerol 3-phosphate -> PPi + H+ + CDP-1,2-dihexadecanoylglycerol | cytosol | 2.7.7.41 | bin54.fa_assembly.RAST.CDS.1344_mRNA and bin54.fa_assembly.RAST.CDS.1344 | -
diacylglycerol kinase (n-C18:0) | ATP + 1,2-Diacyl-sn-glycerol dioctadecanoyl -> ADP + 1,2-dioctadecanoyl-sn-glycerol 3-phosphate | cytosol | 2.7.1.107 | bin54.fa_assembly.RAST.CDS.1725_mRNA and bin54.fa_assembly.RAST.CDS.1725 | -
CDP-diacylglycerol synthetase (n-C18:0) | CTP + 1,2-dioctadecanoyl-sn-glycerol 3-phosphate -> PPi + H+ + CDP-1,2-dioctadecanoylglycerol | cytosol | 2.7.7.41 | bin54.fa_assembly.RAST.CDS.1344_mRNA and bin54.fa_assembly.RAST.CDS.1344 | -
1-octadec-7-enoyl-sn-glycerol 3-phosphate O-acyltransferase (n-C18:1) | H+ + Octadecenoyl-ACP + 1-octadec-11-enoyl-sn-glycerol 3-phosphate -> ACP + 1,2-dioctadec-11-enoyl-sn-glycerol 3-phosphate | cytosol | 2.3.1.51 | bin54.fa_assembly.RAST.CDS.1340_mRNA and bin54.fa_assembly.RAST.CDS.1340 | -
sn-Glycero-3-phosphoethanolamine glycerophosphohydrolase | H2O + Glycerophosphoethanolamine -> H+ + Glycerol-3-phosphate + Aminoethanol | cytosol | 3.1.4.46, 3.1.4.2 | bin54.fa_assembly.RAST.CDS.1079_mRNA and bin54.fa_assembly.RAST.CDS.1079 and bin54.fa_assembly.RAST.CDS.1937 and bin54.fa_assembly.RAST.CDS.1937_mRNA | -
diacylglycerol kinase (n-C12:0) | ATP + 1,2-Diacyl-sn-glycerol didodecanoyl -> ADP + 1,2-didodecanoyl-sn-glycerol 3-phosphate | cytosol | 2.7.1.107 | bin54.fa_assembly.RAST.CDS.1725_mRNA and bin54.fa_assembly.RAST.CDS.1725 | -
CDP-diacylglycerol synthetase (n-C12:0) | CTP + 1,2-didodecanoyl-sn-glycerol 3-phosphate -> PPi + H+ + CDP-1,2-didodecanoylglycerol | cytosol | 2.7.7.41 | bin54.fa_assembly.RAST.CDS.1344_mRNA and bin54.fa_assembly.RAST.CDS.1344 | -
diacylglycerol kinase (n-C14:0) | ATP + 1,2-Diacyl-sn-glycerol ditetradecanoyl -> ADP + 1,2-ditetradecanoyl-sn-glycerol 3-phosphate | cytosol | 2.7.1.107 | bin54.fa_assembly.RAST.CDS.1725_mRNA and bin54.fa_assembly.RAST.CDS.1725 | -
diacylglycerol kinase (n-C16:1) | ATP + 1,2-Diacyl-sn-glycerol dihexadec-9-enoyl -> ADP + 1,2-dihexadec-9-enoyl-sn-glycerol 3-phosphate | cytosol | 2.7.1.107 | bin54.fa_assembly.RAST.CDS.1725_mRNA and bin54.fa_assembly.RAST.CDS.1725 | -
CDP-diacylglycerol synthetase (n-C16:1) | CTP + 1,2-dihexadec-9-enoyl-sn-glycerol 3-phosphate -> PPi + H+ + CDP-1,2-dihexadec-9-enoylglycerol | cytosol | 2.7.7.41 | bin54.fa_assembly.RAST.CDS.1344_mRNA and bin54.fa_assembly.RAST.CDS.1344 | -

Genes: bin54.fa_assembly.RAST.CDS.1340_mRNA, bin54.fa_assembly.RAST.CDS.1340, bin54.fa_assembly.RAST.CDS.1725_mRNA, bin54.fa_assembly.RAST.CDS.1725, bin54.fa_assembly.RAST.CDS.1344_mRNA, bin54.fa_assembly.RAST.CDS.1344, bin54.fa_assembly.RAST.CDS.810, bin54.fa_assembly.RAST.CDS.810_mRNA, bin54.fa_assembly.RAST.CDS.1079_mRNA, bin54.fa_assembly.RAST.CDS.1079, bin54.fa_assembly.RAST.CDS.1937, bin54.fa_assembly.RAST.CDS.1937_mRNA, bin54.fa_assembly.RAST.CDS.809_mRNA, bin54.fa_assembly.RAST.CDS.809, bin54.fa_assembly.RAST.CDS.518_mRNA, bin54.fa_assembly.RAST.CDS.518, bin54.fa_assembly.RAST.CDS.2426, bin54.fa_assembly.RAST.CDS.2426_mRNA